364_or_mb1_mdr_rdr_dp_mb2_lib_bz_fix (JorgeAEP/JorgeEspejel_MasterThesis): Fructose and mannose metabolism
Organism: an organism or community that the file does not name
7 reactions and 5 genes.
The model file names no subsystems; reactions are grouped by the subsystem or pathway that their identifiers have in BiGG, VMH, KEGG or MetaCyc, so a group may be only a fragment of its pathway.

1. A6PAG
   ATP + D-Galactose → ADP + H+ + D-Galactose 6-phosphate  (cytosol)

2. CD6P
   CTP + D-Fructose 6-phosphate → CDP + D-Fructose 1,6-bisphosphate + H+  (cytosol)
   Genes: POLKBP_02723

3. D Fructose 1 phosphate D glyceraldehyde 3 phosphate lyase, EC 4.1.2.13
   D-Fructose 1-phosphate ⇌ Dihydroxyacetone phosphate + D-Glyceraldehyde  (cytosol)
   Genes: POLKBP_02645

4. ID6P
   D-Fructose 6-phosphate + ITP → D-Fructose 1,6-bisphosphate + H+ + IDP  (cytosol)
   Genes: POLKBP_02723

5. Mannose 1 phosphate guanylyltransferase, EC 2.7.7.13
   GTP + H+ + D-Mannose 1-phosphate → GDP-D-mannose + Diphosphate  (cytosol)
   Genes: POLKBP_00208 or POLKBP_00637

6. D sorbitol dehydrogenase  D fructose producing, EC 1.1.1.14, 1.1.1.15
   Nicotinamide adenine dinucleotide + D-Sorbitol → D-Fructose + H+ + Nicotinamide adenine dinucleotide - reduced  (cytosol)
   Genes: POLKBP_00388

7. UTP:D-fructose-6-phosphate 1-phosphotransferase EC:2.7.1.11
   D-Fructose 6-phosphate + UTP → D-Fructose 1,6-bisphosphate + H+ + UDP  (cytosol)
   Genes: POLKBP_02723

Genes: POLKBP_02723, POLKBP_02645, POLKBP_00208, POLKBP_00637, POLKBP_00388